# Thiamine metabolism - Escherichia coli O44:H18 042 (EAEC)
KEGG pathway elo00730
Organism: Escherichia coli O44:H18 042 (EAEC) (Prokaryotes > Bacteria > Enterobacteria > Escherichia)
Genes are placed on KEGG's reference pathway by orthology. The organism may not use every step.
Class: Metabolism > Metabolism of cofactors and vitamins

[Thiamine salvage pathway, HMP/HET => TMP (module M00899, complete in this genome)]
Step 1: 5-(2-Hydroxyethyl)-4-methylthiazole => 4-Methyl-5-(2-phosphooxyethyl)thiazole. ATP + 5-(2-Hydroxyethyl)-4-methylthiazole <=> ADP + 4-Methyl-5-(2-phosphooxyethyl)thiazole (R04448, EC 2.7.1.50). Catalysed by hydroxyethylthiazole kinase: thiM (EC042_2336).
Step 2: New starting compound: 4-Amino-5-hydroxymethyl-2-methylpyrimidine => 4-Amino-2-methyl-5-(phosphooxymethyl)pyrimidine. ATP + 4-Amino-5-hydroxymethyl-2-methylpyrimidine <=> ADP + 4-Amino-2-methyl-5-(phosphooxymethyl)pyrimidine (R03471, EC 2.7.1.49). Catalysed by hydroxymethylpyrimidine/phosphomethylpyrimidine kinase: thiD (EC042_2335).
Step 3: 4-Amino-2-methyl-5-(phosphooxymethyl)pyrimidine => 4-Amino-5-hydroxymethyl-2-methylpyrimidine diphosphate. ATP + 4-Amino-2-methyl-5-(phosphooxymethyl)pyrimidine <=> ADP + 4-Amino-5-hydroxymethyl-2-methylpyrimidine diphosphate (R04509, EC 2.7.4.7). Catalysed by hydroxymethylpyrimidine/phosphomethylpyrimidine kinase: thiD.
Step 4: 4-Amino-5-hydroxymethyl-2-methylpyrimidine diphosphate + 4-Methyl-5-(2-phosphooxyethyl)thiazole => Thiamin monophosphate. 4-Amino-5-hydroxymethyl-2-methylpyrimidine diphosphate + 4-Methyl-5-(2-phosphooxyethyl)thiazole <=> Diphosphate + Thiamin monophosphate (R03223, EC 2.5.1.3). Catalysed by thiamine-phosphate pyrophosphorylase: thiE (EC042_4360).

[Thiamine biosynthesis, prokaryotes, AIR (+ DXP/tyrosine) => TMP/TPP (module M00127, partly present)]
Step 1: Sulfur-carrier protein => Adenylyl-[sulfur-carrier protein]. Sulfur-carrier protein + ATP <=> Adenylyl-[sulfur-carrier protein] + Diphosphate (R07459, EC 2.7.7.73). Catalysed by sulfur carrier protein ThiS adenylyltransferase: thiF (EC042_4359).
Step 2: Adenylyl-[sulfur-carrier protein] => Thiocarboxy-[sulfur-carrier protein]. [Enzyme]-S-sulfanylcysteine + Adenylyl-[sulfur-carrier protein] + Reduced acceptor <=> AMP + Thiocarboxy-[sulfur-carrier protein] + [Enzyme]-cysteine + Acceptor (R07461, EC 2.8.1.4). Catalysed by tRNA uracil 4-sulfurtransferase: EC042_0461.
Step 3: New starting compound: L-Tyrosine => Iminoglycine. L-Tyrosine + S-Adenosyl-L-methionine + Reduced acceptor <=> Iminoglycine + 4-Cresol + 5'-Deoxyadenosine + L-Methionine + Acceptor (R10246, EC 4.1.99.19). Catalysed by 2-iminoacetate synthase: thiH (EC042_4357).
Step 4: 1-Deoxy-D-xylulose 5-phosphate + Iminoglycine + Thiocarboxy-[sulfur-carrier protein] => 2-[(2R,5Z)-2-Carboxy-4-methylthiazol-5(2H)-ylidene]ethyl phosphate. 1-Deoxy-D-xylulose 5-phosphate + Iminoglycine + Thiocarboxy-[sulfur-carrier protein] <=> 2-[(2R,5Z)-2-Carboxy-4-methylthiazol-5(2H)-ylidene]ethyl phosphate + Sulfur-carrier protein + 2 H2O (R10247, EC 2.8.1.10). Catalysed by thiazole synthase: thiG (EC042_4358).
Step 5: 2-[(2R,5Z)-2-Carboxy-4-methylthiazol-5(2H)-ylidene]ethyl phosphate => 2-(2-Carboxy-4-methylthiazol-5-yl)ethyl phosphate. Reaction R09977. No gene is listed for this step.
Step 6: New starting compound: Aminoimidazole ribotide => 4-Amino-2-methyl-5-(phosphooxymethyl)pyrimidine. Aminoimidazole ribotide + S-Adenosyl-L-methionine <=> 4-Amino-2-methyl-5-(phosphooxymethyl)pyrimidine + 5'-Deoxyadenosine + L-Methionine + Formate + CO (R03472, EC 4.1.99.17). Catalysed by phosphomethylpyrimidine synthase: thiC (EC042_4361).
Step 7: 4-Amino-2-methyl-5-(phosphooxymethyl)pyrimidine => 4-Amino-5-hydroxymethyl-2-methylpyrimidine diphosphate. Reaction R04509 (thiD), as in step 3 of module M00899.
Step 8: 4-Amino-5-hydroxymethyl-2-methylpyrimidine diphosphate + 2-(2-Carboxy-4-methylthiazol-5-yl)ethyl phosphate => Thiamin monophosphate. 4-Amino-5-hydroxymethyl-2-methylpyrimidine diphosphate + 2-(2-Carboxy-4-methylthiazol-5-yl)ethyl phosphate <=> Thiamin monophosphate + Diphosphate + CO2 (R10712, EC 2.5.1.3). Catalysed by thiamine-phosphate pyrophosphorylase: thiE.
Step 9: Thiamin monophosphate => Thiamin diphosphate. ATP + Thiamin monophosphate <=> ADP + Thiamin diphosphate (R00617, EC 2.7.4.16). Catalysed by thiamine-monophosphate kinase: thiL (EC042_0452).

[Further reactions]
- Thiamin monophosphate => Thiamine. Thiamin monophosphate + H2O <=> Thiamine + Orthophosphate (R02135, EC 3.1.3.1, 3.1.3.100). Catalysed by alkaline phosphatase: phoA (EC042_0416); ribosome biogenesis GTPase / thiamine phosphate phosphatase: engC (EC042_4636).
- Thiamin diphosphate => Thiamin monophosphate. Thiamin diphosphate + H2O <=> Thiamin monophosphate + Orthophosphate (R00615, EC 3.6.1.-). Catalysed by ribosome biogenesis GTPase / thiamine phosphate phosphatase: engC.
- Thiamin diphosphate => Thiamin triphosphate. Thiamin diphosphate + ADP <=> Thiamin triphosphate + AMP (R11319, EC 2.7.4.3). Catalysed by adenylate kinase: adk (EC042_0512).
- Thiamine => Thiamin monophosphate. ATP + Thiamine <=> ADP + Thiamin monophosphate (R02134, EC 2.7.1.89). Catalysed by thiamine kinase: thiK (EC042_1176).
- D-Glyceraldehyde 3-phosphate + Pyruvate => 1-Deoxy-D-xylulose 5-phosphate. Pyruvate + D-Glyceraldehyde 3-phosphate <=> 1-Deoxy-D-xylulose 5-phosphate + CO2 (R05636, EC 2.2.1.7). Catalysed by 1-deoxy-D-xylulose-5-phosphate synthase: dxs (EC042_0458).
- [Enzyme]-cysteine + L-Cysteine => [Enzyme]-S-sulfanylcysteine. [Enzyme]-cysteine + L-Cysteine <=> [Enzyme]-S-sulfanylcysteine + L-Alanine (R07460, EC 2.8.1.7). Catalysed by cysteine desulfurase: iscS (EC042_2734).

[Modules complete in this genome]
- Thiamine salvage pathway, HMP/HET => TMP (M00899)
